Fatty acid degradation - Brucella suis VBI22
KEGG pathway bsv00071
Organism: Brucella suis VBI22 (Prokaryotes > Bacteria > Alphaproteobacteria > Brucella)
The steps and any description are KEGG's general ones. This genome's genes are matched to them by orthology.
Class: Metabolism > Lipid metabolism

## beta-Oxidation (module M00087, partly present)
1. Palmitoyl-CoA => trans-Hexadec-2-enoyl-CoA. Palmitoyl-CoA + FAD <=> trans-Hexadec-2-enoyl-CoA + FADH2 (R01279, EC 1.3.8.7). Catalysed by acyl-CoA dehydrogenase: BSVBI22_B0791.
2. trans-Hexadec-2-enoyl-CoA <=> (S)-3-Hydroxyhexadecanoyl-CoA. (S)-3-Hydroxyhexadecanoyl-CoA <=> trans-Hexadec-2-enoyl-CoA + H2O (R04738, EC 4.2.1.17). Catalysed by enoyl-CoA hydratase: BSVBI22_A2180, BSVBI22_B0218, BSVBI22_B1078; 3-hydroxyacyl-CoA dehydrogenase / enoyl-CoA hydratase / 3-hydroxybutyryl-CoA epimerase: fadB (BSVBI22_B0785).
3. (S)-3-Hydroxyhexadecanoyl-CoA <=> 3-Oxopalmitoyl-CoA. (S)-3-Hydroxyhexadecanoyl-CoA + NAD+ <=> 3-Oxopalmitoyl-CoA + NADH + H+ (R04737, EC 1.1.1.35). Catalysed by 3-hydroxyacyl-CoA dehydrogenase / enoyl-CoA hydratase / 3-hydroxybutyryl-CoA epimerase: fadB.
4. 3-Oxopalmitoyl-CoA <=> Tetradecanoyl-CoA + Acetyl-CoA. Reaction R03991. No gene is listed for this step.
5. Tetradecanoyl-CoA => trans-Tetradec-2-enoyl-CoA. Tetradecanoyl-CoA + FAD <=> trans-Tetradec-2-enoyl-CoA + FADH2 (R03990, EC 1.3.8.7). Catalysed by acyl-CoA dehydrogenase: BSVBI22_B0791.
6. trans-Tetradec-2-enoyl-CoA <=> (S)-3-Hydroxytetradecanoyl-CoA. (S)-3-Hydroxytetradecanoyl-CoA <=> trans-Tetradec-2-enoyl-CoA + H2O (R04740, EC 4.2.1.17). Catalysed by enoyl-CoA hydratase: BSVBI22_A2180, BSVBI22_B0218, BSVBI22_B1078; 3-hydroxyacyl-CoA dehydrogenase / enoyl-CoA hydratase / 3-hydroxybutyryl-CoA epimerase: fadB.
7. (S)-3-Hydroxytetradecanoyl-CoA <=> 3-Oxotetradecanoyl-CoA. (S)-3-Hydroxytetradecanoyl-CoA + NAD+ <=> 3-Oxotetradecanoyl-CoA + NADH (R04739, EC 1.1.1.35). Catalysed by 3-hydroxyacyl-CoA dehydrogenase / enoyl-CoA hydratase / 3-hydroxybutyryl-CoA epimerase: fadB.
8. 3-Oxotetradecanoyl-CoA <=> Lauroyl-CoA + Acetyl-CoA. Reaction R03858. No gene is listed for this step.
9. Lauroyl-CoA => 2-trans-Dodecenoyl-CoA. Lauroyl-CoA + FAD <=> 2-trans-Dodecenoyl-CoA + FADH2 (R03857, EC 1.3.8.7). Catalysed by acyl-CoA dehydrogenase: BSVBI22_B0791.
10. 2-trans-Dodecenoyl-CoA <=> (S)-3-Hydroxydodecanoyl-CoA. (S)-3-Hydroxydodecanoyl-CoA <=> 2-trans-Dodecenoyl-CoA + H2O (R04170, EC 4.2.1.17). Catalysed by enoyl-CoA hydratase: BSVBI22_A2180, BSVBI22_B0218, BSVBI22_B1078; 3-hydroxyacyl-CoA dehydrogenase / enoyl-CoA hydratase / 3-hydroxybutyryl-CoA epimerase: fadB.
11. (S)-3-Hydroxydodecanoyl-CoA <=> 3-Oxododecanoyl-CoA. (S)-3-Hydroxydodecanoyl-CoA + NAD+ <=> 3-Oxododecanoyl-CoA + NADH + H+ (R04741, EC 1.1.1.35). Catalysed by 3-hydroxyacyl-CoA dehydrogenase / enoyl-CoA hydratase / 3-hydroxybutyryl-CoA epimerase: fadB.
12. 3-Oxododecanoyl-CoA <=> Decanoyl-CoA + Acetyl-CoA. Reaction R04742. No gene is listed for this step.
13. Decanoyl-CoA => trans-Dec-2-enoyl-CoA. Decanoyl-CoA + FAD <=> trans-Dec-2-enoyl-CoA + FADH2 (R04754, EC 1.3.8.7). Catalysed by acyl-CoA dehydrogenase: BSVBI22_B0791.
14. trans-Dec-2-enoyl-CoA <=> (S)-Hydroxydecanoyl-CoA. (S)-Hydroxydecanoyl-CoA <=> trans-Dec-2-enoyl-CoA + H2O (R04744, EC 4.2.1.17). Catalysed by enoyl-CoA hydratase: BSVBI22_A2180, BSVBI22_B0218, BSVBI22_B1078; 3-hydroxyacyl-CoA dehydrogenase / enoyl-CoA hydratase / 3-hydroxybutyryl-CoA epimerase: fadB.
15. (S)-Hydroxydecanoyl-CoA <=> 3-Oxodecanoyl-CoA. Reaction R04743. No gene is listed for this step.
16. 3-Oxodecanoyl-CoA <=> Octanoyl-CoA + Acetyl-CoA. Reaction R03778. No gene is listed for this step.
17. Octanoyl-CoA => trans-Oct-2-enoyl-CoA. Octanoyl-CoA + FAD <=> trans-Oct-2-enoyl-CoA + FADH2 (R03777, EC 1.3.8.7). Catalysed by acyl-CoA dehydrogenase: BSVBI22_B0791.
18. trans-Oct-2-enoyl-CoA <=> (S)-3-Hydroxyoctanoyl-CoA. (S)-3-Hydroxyoctanoyl-CoA <=> trans-Oct-2-enoyl-CoA + H2O (R04746, EC 4.2.1.17). Catalysed by enoyl-CoA hydratase: BSVBI22_A2180, BSVBI22_B0218, BSVBI22_B1078; 3-hydroxyacyl-CoA dehydrogenase / enoyl-CoA hydratase / 3-hydroxybutyryl-CoA epimerase: fadB.
19. (S)-3-Hydroxyoctanoyl-CoA <=> 3-Oxooctanoyl-CoA. (S)-3-Hydroxyoctanoyl-CoA + NAD+ <=> 3-Oxooctanoyl-CoA + NADH + H+ (R04745, EC 1.1.1.35). Catalysed by 3-hydroxyacyl-CoA dehydrogenase / enoyl-CoA hydratase / 3-hydroxybutyryl-CoA epimerase: fadB.
20. 3-Oxooctanoyl-CoA <=> Hexanoyl-CoA + Acetyl-CoA. Reaction R04747. No gene is listed for this step.
21. Hexanoyl-CoA => trans-Hex-2-enoyl-CoA. Hexanoyl-CoA + FAD <=> trans-Hex-2-enoyl-CoA + FADH2 (R04751, EC 1.3.8.1, 1.3.8.7). Catalysed by butyryl-CoA dehydrogenase: BSVBI22_B0443; acyl-CoA dehydrogenase: BSVBI22_B0791.
22. trans-Hex-2-enoyl-CoA <=> (S)-Hydroxyhexanoyl-CoA. (S)-Hydroxyhexanoyl-CoA <=> trans-Hex-2-enoyl-CoA + H2O (R04749, EC 4.2.1.17). Catalysed by enoyl-CoA hydratase: BSVBI22_A2180, BSVBI22_B0218, BSVBI22_B1078; 3-hydroxyacyl-CoA dehydrogenase / enoyl-CoA hydratase / 3-hydroxybutyryl-CoA epimerase: fadB.
23. (S)-Hydroxyhexanoyl-CoA <=> 3-Oxohexanoyl-CoA. (S)-Hydroxyhexanoyl-CoA + NAD+ <=> 3-Oxohexanoyl-CoA + NADH + H+ (R04748, EC 1.1.1.35). Catalysed by 3-hydroxyacyl-CoA dehydrogenase / enoyl-CoA hydratase / 3-hydroxybutyryl-CoA epimerase: fadB.
24. 3-Oxohexanoyl-CoA <=> Butanoyl-CoA + Acetyl-CoA. Acetyl-CoA + Butanoyl-CoA <=> CoA + 3-Oxohexanoyl-CoA (R01177, EC 2.3.1.9). Catalysed by acetyl-CoA C-acetyltransferase: phbA-1 (BSVBI22_A1768), phbA-2 (BSVBI22_B0444), BSVBI22_B0786.
25. Butanoyl-CoA => Crotonoyl-CoA. Butanoyl-CoA + FAD <=> FADH2 + Crotonoyl-CoA (R01175, EC 1.3.8.1, 1.3.8.7). Catalysed by butyryl-CoA dehydrogenase: BSVBI22_B0443; acyl-CoA dehydrogenase: BSVBI22_B0791.
26. Crotonoyl-CoA <=> (S)-3-Hydroxybutanoyl-CoA. (S)-3-Hydroxybutanoyl-CoA <=> Crotonoyl-CoA + H2O (R03026, EC 4.2.1.17). Catalysed by enoyl-CoA hydratase: BSVBI22_A2180, BSVBI22_B0218, BSVBI22_B1078; 3-hydroxyacyl-CoA dehydrogenase / enoyl-CoA hydratase / 3-hydroxybutyryl-CoA epimerase: fadB.
27. (S)-3-Hydroxybutanoyl-CoA <=> Acetoacetyl-CoA. (S)-3-Hydroxybutanoyl-CoA + NAD+ <=> Acetoacetyl-CoA + NADH + H+ (R01975, EC 1.1.1.35). Catalysed by 3-hydroxyacyl-CoA dehydrogenase / enoyl-CoA hydratase / 3-hydroxybutyryl-CoA epimerase: fadB.
28. Acetoacetyl-CoA <=> Acetyl-CoA. 2 Acetyl-CoA <=> CoA + Acetoacetyl-CoA (R00238, EC 2.3.1.9). Catalysed by acetyl-CoA C-acetyltransferase: phbA-1, phbA-2, BSVBI22_B0786.

## Further reactions
Hexadecanoic acid <=> Palmitoyl-CoA. ATP + Hexadecanoic acid + CoA <=> AMP + Palmitoyl-CoA + Diphosphate (R01280, EC 6.2.1.3). Catalysed by long-chain-fatty-acid---CoA ligase: fadD (BSVBI22_A0290).
(S)-3-Hydroxybutanoyl-CoA <=> (R)-3-Hydroxybutanoyl-CoA (R03276, EC 5.1.2.3). Catalysed by 3-hydroxyacyl-CoA dehydrogenase / enoyl-CoA hydratase / 3-hydroxybutyryl-CoA epimerase: fadB.
Glutaryl-CoA => Crotonoyl-CoA. Glutaryl-CoA + FAD <=> FADH2 + Crotonoyl-CoA + CO2 (R02487, EC 1.3.8.6). Catalysed by glutaryl-CoA dehydrogenase: BSVBI22_A1081.
Primary alcohol <=> Aldehyde. Primary alcohol + NAD+ <=> Aldehyde + NADH + H+ (R00623, EC 1.1.1.1). Catalysed by alcohol dehydrogenase, propanol-preferring: BSVBI22_A0203, BSVBI22_A1057.
Aldehyde <=> Fatty acid. Aldehyde + NAD+ + H2O <=> Fatty acid + NADH + H+ (R00631, EC 1.2.1.3). Catalysed by aldehyde dehydrogenase (NAD+): BSVBI22_B0665, BSVBI22_B1005.
Oxidized rubredoxin => Reduced rubredoxin. 2 Reduced rubredoxin + NAD+ + H+ <=> 2 Oxidized rubredoxin + NADH (R02000, EC 1.18.1.3). Catalysed by 3-phenylpropionate/trans-cinnamate dioxygenase ferredoxin reductase component: BSVBI22_B0721.

## Modules complete in this genome
beta-Oxidation, acyl-CoA synthesis (M00086)
